One subsystem of SRR9206319.asm1 (Gibbons-Lab/2021_microbiome_course_data), a genome-scale metabolic model of an organism or community that the file does not name: 3 reactions and 3 genes.
The model file names no subsystems; reactions are grouped by the subsystem or pathway that their identifiers have in BiGG, VMH, KEGG or MetaCyc, so a group may be only a fragment of its pathway.

1. Alkaline phosphatase
   Dihydroxyacetone phosphate + H2O → Dihydroxyacetone + Phosphate  (cytosol)
   Genes: k141_569_18

2. Glycerate kinase
   ATP + (R)-Glycerate → 3-Phospho-D-glycerate + ADP + H+  (cytosol)
   Genes: k141_595_52

3. NAD diphosphatase, peroxisomal
   H2O + NAD+ ⇌ AMP + NMN + 2 H+  (cytosol)
   Genes: k141_488_5

Genes: k141_569_18, k141_595_52, k141_488_5

Subsystem: Lipid Metabolism